heme b biosynthesis I (aerobic) in an organism or community that the file does not name
Subsystem of output_orthofinder_from_sf301 (PaulineGHG/aucomana), a genome-scale metabolic model of an organism or community that the file does not name. It holds 3 reactions and 4 genes.

1. ferrochelatase
   protoheme + 2 H+ <-> protoporphyrin IX + Fe2+  (cytosol)
   Genes: ECIAI1_0478

2. HemY protein
   protoporphyrinogen IX + 3 dioxygen -> protoporphyrin IX + 3 hydrogen peroxide  (cytosol)
   Genes: (ECIAI1_3988) or (ECIAI1_4043)

3. uroporphyrinogen decarboxylase
   uroporphyrinogen-III + 4 H+ -> coproporphyrinogen III + 4 CO2  (cytosol)
   Genes: ECIAI1_4212